One subsystem of Lactobacillus sp. UMNPBX8 (Tjmoutinho/Lactobacillus), a genome-scale metabolic model of Lactobacillus sp. UMNPBX8: 9 reactions and 10 genes.
The model file names no subsystems; reactions are grouped by the subsystem or pathway that their identifiers have in BiGG, VMH, KEGG or MetaCyc, so a group may be only a fragment of its pathway.

- H2O + NADP + 4-Oxobutanoate -> NADPH + Succinate + 2 H+ in the cytosol. Succinate-semialdehyde:NADP+ oxidoreductase (EC 1.2.1.16, 1.2.1.79), encoded by 2042039_._3_._peg_._2225.
- H2O + N-Acetyl-L-aspartate <-> Acetate + L-Aspartate in the cytosol. N-Acetyl-L-aspartate amidohydrolase (EC 3.5.1.15), encoded by 2042039_._3_._peg_._1145.
- H2O + ATP + L-Aspartate + L-Glutamine -> PPi + AMP + L-Glutamate + 2 H+ + L-Asparagine in the cytosol. L-aspartate:L-glutamine amido-ligase (AMP-forming) (EC 6.3.5.4), encoded by 2042039_._3_._peg_._143.
- ATP + NH3 + L-Glutamate -> ADP + Phosphate + L-Glutamine + H+ in the cytosol. L-Glutamate:ammonia ligase (ADP-forming) (EC 6.3.1.2), encoded by 2042039_._3_._peg_._340 or 2042039_._3_._peg_._945.
- H2O + L-Glutamine -> NH3 + L-Glutamate in the cytosol. L-Glutamine amidohydrolase (EC 3.5.1.2, 3.5.1.38, 6.3.5.4), encoded by 2042039_._3_._peg_._2022.
- 2-Oxoglutarate + L-Aspartate <-> L-Glutamate + Oxaloacetate in the cytosol. L-Aspartate:2-oxoglutarate aminotransferase (EC 2.6.1.1), encoded by 2042039_._3_._peg_._719.
- ATP + NH3 + L-Aspartate -> PPi + AMP + 2 H+ + L-Asparagine in the cytosol. L-Aspartate:ammonia ligase (AMP-forming) (EC 6.3.1.1, 6.3.5.4), encoded by 2042039_._3_._peg_._1089.
- H2O + NAD + 4-Oxobutanoate -> NADH + Succinate + 2 H+ in the cytosol. Succinate-semialdehyde:NAD+ oxidoreductase (EC 1.2.1.16, 1.2.1.24), encoded by 2042039_._3_._peg_._2225.
- H2O + 2 ATP + CO2 + NH3 <-> 2 ADP + Phosphate + 3 H+ + Carbamoylphosphate in the cytosol. Carbon-dioxide:ammonia ligase (ADP-forming,carbamate-phosphorylating) (EC 6.3.4.16, 6.3.4.16-), encoded by 2042039_._3_._peg_._299 or 2042039_._3_._peg_._908.

Subsystem: Alanine, aspartate and glutamate metabolism